One subsystem of blankName (JBiaggi/GECKO), a genome-scale metabolic model of Yarrowia lipolytica CLIB122: 4 reactions and 3 genes.

- NAD [mitochondrion] + 2-oxoadipic acid [mitochondrion] + CoA [mitochondrion] + 404.796 prot_Q6CDN6 [cytoplasm] -> glutaryl-CoA [mitochondrion] + NADH [mitochondrion] + CO2 [mitochondrion]. 2-oxoadipate dehydrogenase, encoded by YALI0B22550g.
- crotonoyl-CoA [mitochondrion] + H2O [mitochondrion] + 1.62349 prot_Q6C0L1 [cytoplasm] -> (S)-3-hydroxybutanoyl-CoA [mitochondrion]. crotonyl-CoA hydratase, encoded by YALI0F23749g.
- (S)-3-hydroxybutanoyl-CoA [mitochondrion] + 2.04165 prot_Q6C0L1 [cytoplasm] -> crotonoyl-CoA [mitochondrion] + H2O [mitochondrion]. crotonyl-CoA hydratase (reversible), encoded by YALI0F23749g.
- (S)-3-hydroxybutanoyl-CoA [mitochondrion] + NAD [mitochondrion] + 0.881552 prot_Q6CF43 [cytoplasm] -> acetoacetyl-CoA [mitochondrion] + H+_p+1 [mitochondrion] + NADH [mitochondrion]. (S)-3-Hydroxybutanoyl-CoA oxidoreductase, encoded by YALI0B10406g.

Subsystem: Lysine degradation